Reactions with no subsystem in Escherichia coli str. K-12 substr. MG1655 (part 34 of 91)
Subsystem of iML1515_RBA (SchubertP/DeleteriousGenes), a genome-scale metabolic model of Escherichia coli str. K-12 substr. MG1655. It holds 5462 reactions and 1613 genes.

- 0.001 N-Formylmethionyl-tRNA [cytosol] + 0.599 GTP [cytosol] + 0.9 H2O [cytosol] + 0.033 L-Alanyl-tRNA(Ala) [cytosol] + 0.002 L-Cysteinyl-tRNA(Cys) [cytosol] + 0.005 L-Aspartyl-tRNA(Asp) [cytosol] + 0.004 L-Glutamyl-tRNA(Glu) [cytosol] + 0.023 L-Phenylalanyl-tRNA(Phe) [cytosol] + 0.027 Glycyl-tRNA(Gly) [cytosol] + 0.005 L-Histidyl-tRNA(His) [cytosol] + 0.022 L-Isoleucyl-tRNA(Ile) [cytosol] + 0.008 L-Lysine-tRNA (Lys) [cytosol] + 0.051 L-Leucyl-tRNA(Leu) [cytosol] + 0.014 L-Methionyl-tRNA (Met) [cytosol] + 0.008 L-Asparaginyl-tRNA(Asn) [cytosol] + 0.011 L-Prolyl-tRNA(Pro) [cytosol] + 0.006 L-Glutaminyl-tRNA(Gln) [cytosol] + 0.01 L-Arginyl-tRNA(Arg) [cytosol] + 0.016 L-Seryl-tRNA(Ser) [cytosol] + 0.014 L-Threonyl-tRNA(Thr) [cytosol] + 0.029 L-Valyl-tRNA(Val) [cytosol] + 0.006 L-Tryptophanyl-tRNA(Trp) [cytosol] + 0.005 L-Tyrosyl-tRNA(Tyr) [cytosol] + 0.299 ATP [cytosol] => 0.015 TRNA(Met) [cytosol] + 0.001 L-Methionine [cytosol] + 0.001 Formate [cytosol] + 0.599 GDP [cytosol] + 0.898 Phosphate [cytosol] + 1.198 H+ [cytosol] + 0.033 TRNA(Ala) [cytosol] + 0.002 TRNA(Cys) [cytosol] + 0.005 TRNA(Asp) [cytosol] + 0.004 TRNA (Glu) [cytosol] + 0.023 TRNA(Phe) [cytosol] + 0.027 TRNA(Gly) [cytosol] + 0.005 TRNA(His) [cytosol] + 0.022 TRNA(Ile) [cytosol] + 0.008 TRNA(Lys) [cytosol] + 0.051 TRNA(Leu) [cytosol] + 0.008 TRNA Asn C10H17O10PR2 [cytosol] + 0.011 TRNA(Pro) [cytosol] + 0.006 TRNA(Gln) [cytosol] + 0.01 TRNA(Arg) [cytosol] + 0.016 TRNA(Ser) [cytosol] + 0.014 TRNA(Thr) [cytosol] + 0.029 TRNA(Val) [cytosol] + 0.006 TRNA(Trp) [cytosol] + 0.005 TRNA(Tyr) [cytosol] + 0.299 capacity pm_translation [cytosol] + 0.299 ADP [cytosol] + 0.0299 capacity pm_folding [cytosol] + macromolecule b1533 (P31125) [inner membrane]. production reaction for b1533 (µmol), no gene assigned.
- macromolecule b1533 (P31125) [inner membrane] + 15.84 fwd efficiency SERtpp_enzyme [cytosol] => 0.299 compartment density for im [inner membrane] + 0.299 compartment density for cell [cell]. SERtpp_enzyme concentration (µmol), encoded by eamA.
- macromolecule b1533 (P31125) [inner membrane] + 15.84 fwd efficiency CYStpp_iso1_enzyme [cytosol] => 0.299 compartment density for im [inner membrane] + 0.299 compartment density for cell [cell]. CYStpp_iso1_enzyme concentration (µmol), encoded by eamA.
- macromolecule b1533 (P31125) [inner membrane] + 15.84 fwd efficiency ACSERtpp_iso1_enzyme [cytosol] => 0.299 compartment density for im [inner membrane] + 0.299 compartment density for cell [cell]. ACSERtpp_iso1_enzyme concentration (µmol), encoded by eamA.
- 0.001 N-Formylmethionyl-tRNA + 0.593 GTP + 0.891 H2O + 0.023 L-Alanyl-tRNA(Ala) + 0.005 L-Cysteinyl-tRNA(Cys) + 0.024 L-Aspartyl-tRNA(Asp) + 0.018 L-Glutamyl-tRNA(Glu) + 0.01 L-Phenylalanyl-tRNA(Phe) + 0.017 Glycyl-tRNA(Gly) + 0.014 L-Histidyl-tRNA(His) + 0.021 L-Isoleucyl-tRNA(Ile) + 0.008 L-Lysine-tRNA (Lys) + 0.032 L-Leucyl-tRNA(Leu) + 0.009 L-Methionyl-tRNA (Met) + 0.016 L-Asparaginyl-tRNA(Asn) + 0.007 L-Prolyl-tRNA(Pro) + 0.009 L-Glutaminyl-tRNA(Gln) + 0.02 L-Arginyl-tRNA(Arg) + 0.011 L-Seryl-tRNA(Ser) + 0.016 L-Threonyl-tRNA(Thr) + 0.02 L-Valyl-tRNA(Val) + 0.004 L-Tryptophanyl-tRNA(Trp) + 0.012 L-Tyrosyl-tRNA(Tyr) + 0.001 Magnesium + 0.296 ATP => 0.01 TRNA(Met) + 0.001 L-Methionine + 0.001 Formate + 0.593 GDP + 0.889 Phosphate + 1.186 H+ + 0.023 TRNA(Ala) + 0.005 TRNA(Cys) + 0.024 TRNA(Asp) + 0.018 TRNA (Glu) + 0.01 TRNA(Phe) + 0.017 TRNA(Gly) + 0.014 TRNA(His) + 0.021 TRNA(Ile) + 0.008 TRNA(Lys) + 0.032 TRNA(Leu) + 0.016 TRNA Asn C10H17O10PR2 + 0.007 TRNA(Pro) + 0.009 TRNA(Gln) + 0.02 TRNA(Arg) + 0.011 TRNA(Ser) + 0.016 TRNA(Thr) + 0.02 TRNA(Val) + 0.004 TRNA(Trp) + 0.012 TRNA(Tyr) + 0.296 capacity pm_translation + 0.296 ADP + 0.0296 capacity pm_folding + macromolecule b1535 (P31129) in the cytosol. production reaction for b1535 (µmol), no gene assigned.
- 2 macromolecule b1535 (P31129) [cytosol] + 6.71616 fwd efficiency DGUNC_iso4_enzyme [cytosol] => 0.592 compartment density for c [cytosol] + 0.592 compartment density for cell [cell]. DGUNC_iso4_enzyme concentration (µmol), encoded by dgcZ.
- 0.001 N-Formylmethionyl-tRNA + 0.497 GTP + 0.747 H2O + 0.023 L-Alanyl-tRNA(Ala) + 0.002 L-Cysteinyl-tRNA(Cys) + 0.011 L-Aspartyl-tRNA(Asp) + 0.017 L-Glutamyl-tRNA(Glu) + 0.006 L-Phenylalanyl-tRNA(Phe) + 0.023 Glycyl-tRNA(Gly) + 0.007 L-Histidyl-tRNA(His) + 0.014 L-Isoleucyl-tRNA(Ile) + 0.008 L-Lysine-tRNA (Lys) + 0.021 L-Leucyl-tRNA(Leu) + 0.008 L-Methionyl-tRNA (Met) + 0.016 L-Asparaginyl-tRNA(Asn) + 0.008 L-Prolyl-tRNA(Pro) + 0.009 L-Glutaminyl-tRNA(Gln) + 0.014 L-Arginyl-tRNA(Arg) + 0.009 L-Seryl-tRNA(Ser) + 0.019 L-Threonyl-tRNA(Thr) + 0.022 L-Valyl-tRNA(Val) + 0.005 L-Tryptophanyl-tRNA(Trp) + 0.006 L-Tyrosyl-tRNA(Tyr) + 0.248 ATP => 0.009 TRNA(Met) + 0.001 L-Methionine + 0.001 Formate + 0.497 GDP + 0.745 Phosphate + 0.994 H+ + 0.023 TRNA(Ala) + 0.002 TRNA(Cys) + 0.011 TRNA(Asp) + 0.017 TRNA (Glu) + 0.006 TRNA(Phe) + 0.023 TRNA(Gly) + 0.007 TRNA(His) + 0.014 TRNA(Ile) + 0.008 TRNA(Lys) + 0.021 TRNA(Leu) + 0.016 TRNA Asn C10H17O10PR2 + 0.008 TRNA(Pro) + 0.009 TRNA(Gln) + 0.014 TRNA(Arg) + 0.009 TRNA(Ser) + 0.019 TRNA(Thr) + 0.022 TRNA(Val) + 0.005 TRNA(Trp) + 0.006 TRNA(Tyr) + 0.248 capacity pm_translation + 0.248 ADP + 0.0248 capacity pm_folding + macromolecule b1539 (P39831) in the cytosol. production reaction for b1539 (µmol), no gene assigned.
- 4 macromolecule b1539 (P39831) [cytosol] + 29.1456 fwd efficiency ATHRDHr_enzyme [cytosol] + 29.1456 rev efficiency ATHRDHr_enzyme [cytosol] => 0.992 compartment density for c [cytosol] + 0.992 compartment density for cell [cell]. ATHRDHr_enzyme concentration (µmol), encoded by ydfG.
- 4 macromolecule b1539 (P39831) [cytosol] + 25.8509 fwd efficiency MSAR_iso2_enzyme [cytosol] => 0.992 compartment density for c [cytosol] + 0.992 compartment density for cell [cell]. MSAR_iso2_enzyme concentration (µmol), encoded by ydfG.
- 4 macromolecule b1539 (P39831) [cytosol] + 25.5974 fwd efficiency DSERDHr_enzyme [cytosol] + 25.5974 rev efficiency DSERDHr_enzyme [cytosol] => 0.992 compartment density for c [cytosol] + 0.992 compartment density for cell [cell]. DSERDHr_enzyme concentration (µmol), encoded by ydfG.
- 4 macromolecule b1539 (P39831) [cytosol] + 28.512 fwd efficiency LSERDHr_enzyme [cytosol] + 28.512 rev efficiency LSERDHr_enzyme [cytosol] => 0.992 compartment density for c [cytosol] + 0.992 compartment density for cell [cell]. LSERDHr_enzyme concentration (µmol), encoded by ydfG.
- 0.001 N-Formylmethionyl-tRNA + 0.373 GTP + 0.561 H2O + 0.013 L-Alanyl-tRNA(Ala) + 0.002 L-Cysteinyl-tRNA(Cys) + 0.008 L-Aspartyl-tRNA(Asp) + 0.019 L-Glutamyl-tRNA(Glu) + 0.009 L-Phenylalanyl-tRNA(Phe) + 0.009 Glycyl-tRNA(Gly) + 0.01 L-Histidyl-tRNA(His) + 0.011 L-Isoleucyl-tRNA(Ile) + 0.011 L-Lysine-tRNA (Lys) + 0.019 L-Leucyl-tRNA(Leu) + 0.005 L-Methionyl-tRNA (Met) + 0.007 L-Asparaginyl-tRNA(Asn) + 0.006 L-Prolyl-tRNA(Pro) + 0.009 L-Glutaminyl-tRNA(Gln) + 0.012 L-Arginyl-tRNA(Arg) + 0.007 L-Seryl-tRNA(Ser) + 0.005 L-Threonyl-tRNA(Thr) + 0.012 L-Valyl-tRNA(Val) + 0.001 L-Tryptophanyl-tRNA(Trp) + 0.011 L-Tyrosyl-tRNA(Tyr) + 0.186 ATP => 0.006 TRNA(Met) + 0.001 L-Methionine + 0.001 Formate + 0.373 GDP + 0.559 Phosphate + 0.746 H+ + 0.013 TRNA(Ala) + 0.002 TRNA(Cys) + 0.008 TRNA(Asp) + 0.019 TRNA (Glu) + 0.009 TRNA(Phe) + 0.009 TRNA(Gly) + 0.01 TRNA(His) + 0.011 TRNA(Ile) + 0.011 TRNA(Lys) + 0.019 TRNA(Leu) + 0.007 TRNA Asn C10H17O10PR2 + 0.006 TRNA(Pro) + 0.009 TRNA(Gln) + 0.012 TRNA(Arg) + 0.007 TRNA(Ser) + 0.005 TRNA(Thr) + 0.012 TRNA(Val) + 0.001 TRNA(Trp) + 0.011 TRNA(Tyr) + 0.186 capacity pm_translation + 0.186 ADP + 0.0186 capacity pm_folding + macromolecule b1584 (P0A951) in the cytosol. production reaction for b1584 (µmol), no gene assigned.
- 4 macromolecule b1584 (P0A951) [cytosol] + 85.0291 fwd efficiency SPMDAT1_enzyme [cytosol] => 0.744 compartment density for c [cytosol] + 0.744 compartment density for cell [cell]. SPMDAT1_enzyme concentration (µmol), encoded by speG.
- 4 macromolecule b1584 (P0A951) [cytosol] + 114.808 fwd efficiency SPMDAT2_enzyme [cytosol] => 0.744 compartment density for c [cytosol] + 0.744 compartment density for cell [cell]. SPMDAT2_enzyme concentration (µmol), encoded by speG.
- 0.001 N-Formylmethionyl-tRNA + 1.617 GTP + 5.659 H2O + 0.066 L-Alanyl-tRNA(Ala) + 0.012 L-Cysteinyl-tRNA(Cys) + 0.043 L-Aspartyl-tRNA(Asp) + 0.049 L-Glutamyl-tRNA(Glu) + 0.018 L-Phenylalanyl-tRNA(Phe) + 0.066 Glycyl-tRNA(Gly) + 0.015 L-Histidyl-tRNA(His) + 0.056 L-Isoleucyl-tRNA(Ile) + 0.05 L-Lysine-tRNA (Lys) + 0.058 L-Leucyl-tRNA(Leu) + 0.02 L-Methionyl-tRNA (Met) + 0.043 L-Asparaginyl-tRNA(Asn) + 0.043 L-Prolyl-tRNA(Pro) + 0.027 L-Glutaminyl-tRNA(Gln) + 0.049 L-Arginyl-tRNA(Arg) + 0.052 L-Seryl-tRNA(Ser) + 0.049 L-Threonyl-tRNA(Thr) + 0.045 L-Valyl-tRNA(Val) + 0.015 L-Tryptophanyl-tRNA(Trp) + 0.032 L-Tyrosyl-tRNA(Tyr) + 0.001 [4Fe-4S] iron-sulfur cluster + 0.001 Bis-molybdopterin guanine dinucleotide + 4.04 ATP => 0.021 TRNA(Met) + 0.001 L-Methionine + 0.001 Formate + 1.617 GDP + 5.657 Phosphate + 6.466 H+ + 0.066 TRNA(Ala) + 0.012 TRNA(Cys) + 0.043 TRNA(Asp) + 0.049 TRNA (Glu) + 0.018 TRNA(Phe) + 0.066 TRNA(Gly) + 0.015 TRNA(His) + 0.056 TRNA(Ile) + 0.05 TRNA(Lys) + 0.058 TRNA(Leu) + 0.043 TRNA Asn C10H17O10PR2 + 0.043 TRNA(Pro) + 0.027 TRNA(Gln) + 0.049 TRNA(Arg) + 0.052 TRNA(Ser) + 0.049 TRNA(Thr) + 0.045 TRNA(Val) + 0.015 TRNA(Trp) + 0.032 TRNA(Tyr) + 0.808 capacity pm_translation + 4.04 ADP + 0.0808 capacity pm_folding + 0.808 capacity pm_secretion + macromolecule b1587 (P77374) in the cytosol. production reaction for b1587 (µmol), no gene assigned.
- macromolecule b1587 (P77374) [cytosol] + macromolecule b1588 (P77783) [cytosol] + macromolecule b1589 (P0AAJ1) [cytosol] + macromolecule b1590 (P76173) [cytosol] + 7.53984 fwd efficiency TMAOR1_iso2_enzyme [cytosol] => 2.104 compartment density for c [cytosol] + 2.104 compartment density for cell [cell]. TMAOR1_iso2_enzyme concentration (µmol), encoded by ynfE and ynfF and ynfG and ynfH.
- macromolecule b1587 (P77374) [cytosol] + macromolecule b1588 (P77783) [cytosol] + macromolecule b1589 (P0AAJ1) [cytosol] + macromolecule b1590 (P76173) [cytosol] + 7.53984 fwd efficiency SELR_enzyme [cytosol] => 2.104 compartment density for c [cytosol] + 2.104 compartment density for cell [cell]. SELR_enzyme concentration (µmol), encoded by ynfE and ynfF and ynfG and ynfH.
- macromolecule b1587 (P77374) [cytosol] + macromolecule b1588 (P77783) [cytosol] + macromolecule b1589 (P0AAJ1) [cytosol] + macromolecule b1590 (P76173) [cytosol] + 7.53984 fwd efficiency DMSOR1_iso2_enzyme [cytosol] => 2.104 compartment density for c [cytosol] + 2.104 compartment density for cell [cell]. DMSOR1_iso2_enzyme concentration (µmol), encoded by ynfE and ynfF and ynfG and ynfH.
- 0.001 N-Formylmethionyl-tRNA + 1.615 GTP + 5.652 H2O + 0.067 L-Alanyl-tRNA(Ala) + 0.013 L-Cysteinyl-tRNA(Cys) + 0.048 L-Aspartyl-tRNA(Asp) + 0.05 L-Glutamyl-tRNA(Glu) + 0.02 L-Phenylalanyl-tRNA(Phe) + 0.065 Glycyl-tRNA(Gly) + 0.023 L-Histidyl-tRNA(His) + 0.052 L-Isoleucyl-tRNA(Ile) + 0.045 L-Lysine-tRNA (Lys) + 0.055 L-Leucyl-tRNA(Leu) + 0.025 L-Methionyl-tRNA (Met) + 0.038 L-Asparaginyl-tRNA(Asn) + 0.044 L-Prolyl-tRNA(Pro) + 0.024 L-Glutaminyl-tRNA(Gln) + 0.048 L-Arginyl-tRNA(Arg) + 0.049 L-Seryl-tRNA(Ser) + 0.049 L-Threonyl-tRNA(Thr) + 0.045 L-Valyl-tRNA(Val) + 0.017 L-Tryptophanyl-tRNA(Trp) + 0.03 L-Tyrosyl-tRNA(Tyr) + 0.001 [4Fe-4S] iron-sulfur cluster + 0.001 Bis-molybdopterin guanine dinucleotide + 4.035 ATP => 0.026 TRNA(Met) + 0.001 L-Methionine + 0.001 Formate + 1.615 GDP + 5.65 Phosphate + 6.458 H+ + 0.067 TRNA(Ala) + 0.013 TRNA(Cys) + 0.048 TRNA(Asp) + 0.05 TRNA (Glu) + 0.02 TRNA(Phe) + 0.065 TRNA(Gly) + 0.023 TRNA(His) + 0.052 TRNA(Ile) + 0.045 TRNA(Lys) + 0.055 TRNA(Leu) + 0.038 TRNA Asn C10H17O10PR2 + 0.044 TRNA(Pro) + 0.024 TRNA(Gln) + 0.048 TRNA(Arg) + 0.049 TRNA(Ser) + 0.049 TRNA(Thr) + 0.045 TRNA(Val) + 0.017 TRNA(Trp) + 0.03 TRNA(Tyr) + 0.807 capacity pm_translation + 4.035 ADP + 0.0807 capacity pm_folding + 0.807 capacity pm_secretion + macromolecule b1588 (P77783) in the cytosol. production reaction for b1588 (µmol), no gene assigned.
- 0.001 N-Formylmethionyl-tRNA + 0.411 GTP + 0.618 H2O + 0.016 L-Alanyl-tRNA(Ala) + 0.016 L-Cysteinyl-tRNA(Cys) + 0.012 L-Aspartyl-tRNA(Asp) + 0.014 L-Glutamyl-tRNA(Glu) + 0.008 L-Phenylalanyl-tRNA(Phe) + 0.017 Glycyl-tRNA(Gly) + 0.007 L-Histidyl-tRNA(His) + 0.008 L-Isoleucyl-tRNA(Ile) + 0.011 L-Lysine-tRNA (Lys) + 0.009 L-Leucyl-tRNA(Leu) + 0.004 L-Methionyl-tRNA (Met) + 0.008 L-Asparaginyl-tRNA(Asn) + 0.014 L-Prolyl-tRNA(Pro) + 0.006 L-Glutaminyl-tRNA(Gln) + 0.01 L-Arginyl-tRNA(Arg) + 0.009 L-Seryl-tRNA(Ser) + 0.011 L-Threonyl-tRNA(Thr) + 0.013 L-Valyl-tRNA(Val) + 0.002 L-Tryptophanyl-tRNA(Trp) + 0.01 L-Tyrosyl-tRNA(Tyr) + 0.004 [4Fe-4S] iron-sulfur cluster + 0.205 ATP => 0.005 TRNA(Met) + 0.001 L-Methionine + 0.001 Formate + 0.411 GDP + 0.616 Phosphate + 0.822 H+ + 0.016 TRNA(Ala) + 0.016 TRNA(Cys) + 0.012 TRNA(Asp) + 0.014 TRNA (Glu) + 0.008 TRNA(Phe) + 0.017 TRNA(Gly) + 0.007 TRNA(His) + 0.008 TRNA(Ile) + 0.011 TRNA(Lys) + 0.009 TRNA(Leu) + 0.008 TRNA Asn C10H17O10PR2 + 0.014 TRNA(Pro) + 0.006 TRNA(Gln) + 0.01 TRNA(Arg) + 0.009 TRNA(Ser) + 0.011 TRNA(Thr) + 0.013 TRNA(Val) + 0.002 TRNA(Trp) + 0.01 TRNA(Tyr) + 0.205 capacity pm_translation + 0.205 ADP + 0.0205 capacity pm_folding + macromolecule b1589 (P0AAJ1) in the cytosol. production reaction for b1589 (µmol), no gene assigned.
- 0.001 N-Formylmethionyl-tRNA + 0.569 GTP + 0.855 H2O + 0.031 L-Alanyl-tRNA(Ala) + 0.006 L-Cysteinyl-tRNA(Cys) + 0.004 L-Aspartyl-tRNA(Asp) + 0.004 L-Glutamyl-tRNA(Glu) + 0.015 L-Phenylalanyl-tRNA(Phe) + 0.032 Glycyl-tRNA(Gly) + 0.006 L-Histidyl-tRNA(His) + 0.024 L-Isoleucyl-tRNA(Ile) + 0.003 L-Lysine-tRNA (Lys) + 0.042 L-Leucyl-tRNA(Leu) + 0.011 L-Methionyl-tRNA (Met) + 0.007 L-Asparaginyl-tRNA(Asn) + 0.009 L-Prolyl-tRNA(Pro) + 0.008 L-Glutaminyl-tRNA(Gln) + 0.012 L-Arginyl-tRNA(Arg) + 0.016 L-Seryl-tRNA(Ser) + 0.011 L-Threonyl-tRNA(Thr) + 0.028 L-Valyl-tRNA(Val) + 0.011 L-Tryptophanyl-tRNA(Trp) + 0.004 L-Tyrosyl-tRNA(Tyr) + 0.284 ATP => 0.012 TRNA(Met) + 0.001 L-Methionine + 0.001 Formate + 0.569 GDP + 0.853 Phosphate + 1.138 H+ + 0.031 TRNA(Ala) + 0.006 TRNA(Cys) + 0.004 TRNA(Asp) + 0.004 TRNA (Glu) + 0.015 TRNA(Phe) + 0.032 TRNA(Gly) + 0.006 TRNA(His) + 0.024 TRNA(Ile) + 0.003 TRNA(Lys) + 0.042 TRNA(Leu) + 0.007 TRNA Asn C10H17O10PR2 + 0.009 TRNA(Pro) + 0.008 TRNA(Gln) + 0.012 TRNA(Arg) + 0.016 TRNA(Ser) + 0.011 TRNA(Thr) + 0.028 TRNA(Val) + 0.011 TRNA(Trp) + 0.004 TRNA(Tyr) + 0.284 capacity pm_translation + 0.284 ADP + 0.0284 capacity pm_folding + macromolecule b1590 (P76173) in the cytosol. production reaction for b1590 (µmol), no gene assigned.
- 0.001 N-Formylmethionyl-tRNA [cytosol] + 0.837 GTP [cytosol] + 1.257 H2O [cytosol] + 0.057 L-Alanyl-tRNA(Ala) [cytosol] + 0.008 L-Cysteinyl-tRNA(Cys) [cytosol] + 0.008 L-Aspartyl-tRNA(Asp) [cytosol] + 0.009 L-Glutamyl-tRNA(Glu) [cytosol] + 0.017 L-Phenylalanyl-tRNA(Phe) [cytosol] + 0.039 Glycyl-tRNA(Gly) [cytosol] + 0.009 L-Histidyl-tRNA(His) [cytosol] + 0.024 L-Isoleucyl-tRNA(Ile) [cytosol] + 0.005 L-Lysine-tRNA (Lys) [cytosol] + 0.075 L-Leucyl-tRNA(Leu) [cytosol] + 0.015 L-Methionyl-tRNA (Met) [cytosol] + 0.009 L-Asparaginyl-tRNA(Asn) [cytosol] + 0.018 L-Prolyl-tRNA(Pro) [cytosol] + 0.014 L-Glutaminyl-tRNA(Gln) [cytosol] + 0.015 L-Arginyl-tRNA(Arg) [cytosol] + 0.029 L-Seryl-tRNA(Ser) [cytosol] + 0.026 L-Threonyl-tRNA(Thr) [cytosol] + 0.024 L-Valyl-tRNA(Val) [cytosol] + 0.008 L-Tryptophanyl-tRNA(Trp) [cytosol] + 0.009 L-Tyrosyl-tRNA(Tyr) [cytosol] + 0.418 ATP [cytosol] => 0.016 TRNA(Met) [cytosol] + 0.001 L-Methionine [cytosol] + 0.001 Formate [cytosol] + 0.837 GDP [cytosol] + 1.255 Phosphate [cytosol] + 1.674 H+ [cytosol] + 0.057 TRNA(Ala) [cytosol] + 0.008 TRNA(Cys) [cytosol] + 0.008 TRNA(Asp) [cytosol] + 0.009 TRNA (Glu) [cytosol] + 0.017 TRNA(Phe) [cytosol] + 0.039 TRNA(Gly) [cytosol] + 0.009 TRNA(His) [cytosol] + 0.024 TRNA(Ile) [cytosol] + 0.005 TRNA(Lys) [cytosol] + 0.075 TRNA(Leu) [cytosol] + 0.009 TRNA Asn C10H17O10PR2 [cytosol] + 0.018 TRNA(Pro) [cytosol] + 0.014 TRNA(Gln) [cytosol] + 0.015 TRNA(Arg) [cytosol] + 0.029 TRNA(Ser) [cytosol] + 0.026 TRNA(Thr) [cytosol] + 0.024 TRNA(Val) [cytosol] + 0.008 TRNA(Trp) [cytosol] + 0.009 TRNA(Tyr) [cytosol] + 0.418 capacity pm_translation [cytosol] + 0.418 ADP [cytosol] + 0.0418 capacity pm_folding [cytosol] + macromolecule b1592 (P76175) [inner membrane]. production reaction for b1592 (µmol), no gene assigned.
- macromolecule b1592 (P76175) [inner membrane] + 15.84 fwd efficiency CLtipp_enzyme [cytosol] => 0.418 compartment density for im [inner membrane] + 0.418 compartment density for cell [cell]. CLtipp_enzyme concentration (µmol), encoded by clcB.
- 0.001 N-Formylmethionyl-tRNA [cytosol] + 0.219 GTP [cytosol] + 0.33 H2O [cytosol] + 0.02 L-Alanyl-tRNA(Ala) [cytosol] + 0.002 L-Aspartyl-tRNA(Asp) [cytosol] + 0.002 L-Glutamyl-tRNA(Glu) [cytosol] + 0.008 L-Phenylalanyl-tRNA(Phe) [cytosol] + 0.011 Glycyl-tRNA(Gly) [cytosol] + 0.001 L-Histidyl-tRNA(His) [cytosol] + 0.008 L-Isoleucyl-tRNA(Ile) [cytosol] + 0.005 L-Lysine-tRNA (Lys) [cytosol] + 0.019 L-Leucyl-tRNA(Leu) [cytosol] + 0.003 L-Methionyl-tRNA (Met) [cytosol] + 0.002 L-Asparaginyl-tRNA(Asn) [cytosol] + 0.003 L-Glutaminyl-tRNA(Gln) [cytosol] + 0.004 L-Arginyl-tRNA(Arg) [cytosol] + 0.005 L-Seryl-tRNA(Ser) [cytosol] + 0.001 L-Threonyl-tRNA(Thr) [cytosol] + 0.009 L-Valyl-tRNA(Val) [cytosol] + 0.005 L-Tryptophanyl-tRNA(Trp) [cytosol] + 0.001 L-Tyrosyl-tRNA(Tyr) [cytosol] + 0.109 ATP [cytosol] => 0.004 TRNA(Met) [cytosol] + 0.001 L-Methionine [cytosol] + 0.001 Formate [cytosol] + 0.219 GDP [cytosol] + 0.328 Phosphate [cytosol] + 0.438 H+ [cytosol] + 0.02 TRNA(Ala) [cytosol] + 0.002 TRNA(Asp) [cytosol] + 0.002 TRNA (Glu) [cytosol] + 0.008 TRNA(Phe) [cytosol] + 0.011 TRNA(Gly) [cytosol] + 0.001 TRNA(His) [cytosol] + 0.008 TRNA(Ile) [cytosol] + 0.005 TRNA(Lys) [cytosol] + 0.019 TRNA(Leu) [cytosol] + 0.002 TRNA Asn C10H17O10PR2 [cytosol] + 0.003 TRNA(Gln) [cytosol] + 0.004 TRNA(Arg) [cytosol] + 0.005 TRNA(Ser) [cytosol] + 0.001 TRNA(Thr) [cytosol] + 0.009 TRNA(Val) [cytosol] + 0.005 TRNA(Trp) [cytosol] + 0.001 TRNA(Tyr) [cytosol] + 0.109 capacity pm_translation [cytosol] + 0.109 ADP [cytosol] + 0.0109 capacity pm_folding [cytosol] + macromolecule b1599 (P69210) [inner membrane]. production reaction for b1599 (µmol), no gene assigned.
- macromolecule b1599 (P69210) [inner membrane] + macromolecule b1600 (P69212) [inner membrane] + 15.84 fwd efficiency SPMDt3pp_enzyme [cytosol] => 0.23 compartment density for im [inner membrane] + 0.23 compartment density for cell [cell]. SPMDt3pp_enzyme concentration (µmol), encoded by mdtI and mdtJ.
- 0.001 N-Formylmethionyl-tRNA [cytosol] + 0.243 GTP [cytosol] + 0.366 H2O [cytosol] + 0.011 L-Alanyl-tRNA(Ala) [cytosol] + 0.001 L-Aspartyl-tRNA(Asp) [cytosol] + 0.006 L-Glutamyl-tRNA(Glu) [cytosol] + 0.006 L-Phenylalanyl-tRNA(Phe) [cytosol] + 0.012 Glycyl-tRNA(Gly) [cytosol] + 0.001 L-Histidyl-tRNA(His) [cytosol] + 0.014 L-Isoleucyl-tRNA(Ile) [cytosol] + 0.007 L-Lysine-tRNA (Lys) [cytosol] + 0.02 L-Leucyl-tRNA(Leu) [cytosol] + 0.005 L-Methionyl-tRNA (Met) [cytosol] + 0.002 L-Asparaginyl-tRNA(Asn) [cytosol] + 0.001 L-Prolyl-tRNA(Pro) [cytosol] + 0.002 L-Arginyl-tRNA(Arg) [cytosol] + 0.01 L-Seryl-tRNA(Ser) [cytosol] + 0.007 L-Threonyl-tRNA(Thr) [cytosol] + 0.009 L-Valyl-tRNA(Val) [cytosol] + 0.003 L-Tryptophanyl-tRNA(Trp) [cytosol] + 0.004 L-Tyrosyl-tRNA(Tyr) [cytosol] + 0.121 ATP [cytosol] => 0.006 TRNA(Met) [cytosol] + 0.001 L-Methionine [cytosol] + 0.001 Formate [cytosol] + 0.243 GDP [cytosol] + 0.364 Phosphate [cytosol] + 0.486 H+ [cytosol] + 0.011 TRNA(Ala) [cytosol] + 0.001 TRNA(Asp) [cytosol] + 0.006 TRNA (Glu) [cytosol] + 0.006 TRNA(Phe) [cytosol] + 0.012 TRNA(Gly) [cytosol] + 0.001 TRNA(His) [cytosol] + 0.014 TRNA(Ile) [cytosol] + 0.007 TRNA(Lys) [cytosol] + 0.02 TRNA(Leu) [cytosol] + 0.002 TRNA Asn C10H17O10PR2 [cytosol] + 0.001 TRNA(Pro) [cytosol] + 0.002 TRNA(Arg) [cytosol] + 0.01 TRNA(Ser) [cytosol] + 0.007 TRNA(Thr) [cytosol] + 0.009 TRNA(Val) [cytosol] + 0.003 TRNA(Trp) [cytosol] + 0.004 TRNA(Tyr) [cytosol] + 0.121 capacity pm_translation [cytosol] + 0.121 ADP [cytosol] + 0.0121 capacity pm_folding [cytosol] + macromolecule b1600 (P69212) [inner membrane]. production reaction for b1600 (µmol), no gene assigned.
- 0.001 N-Formylmethionyl-tRNA [cytosol] + 0.689 GTP [cytosol] + 1.035 H2O [cytosol] + 0.034 L-Alanyl-tRNA(Ala) [cytosol] + 0.001 L-Cysteinyl-tRNA(Cys) [cytosol] + 0.006 L-Aspartyl-tRNA(Asp) [cytosol] + 0.009 L-Glutamyl-tRNA(Glu) [cytosol] + 0.014 L-Phenylalanyl-tRNA(Phe) [cytosol] + 0.021 Glycyl-tRNA(Gly) [cytosol] + 0.003 L-Histidyl-tRNA(His) [cytosol] + 0.036 L-Isoleucyl-tRNA(Ile) [cytosol] + 0.006 L-Lysine-tRNA (Lys) [cytosol] + 0.067 L-Leucyl-tRNA(Leu) [cytosol] + 0.017 L-Methionyl-tRNA (Met) [cytosol] + 0.013 L-Asparaginyl-tRNA(Asn) [cytosol] + 0.017 L-Prolyl-tRNA(Pro) [cytosol] + 0.013 L-Glutaminyl-tRNA(Gln) [cytosol] + 0.012 L-Arginyl-tRNA(Arg) [cytosol] + 0.016 L-Seryl-tRNA(Ser) [cytosol] + 0.014 L-Threonyl-tRNA(Thr) [cytosol] + 0.033 L-Valyl-tRNA(Val) [cytosol] + 0.005 L-Tryptophanyl-tRNA(Trp) [cytosol] + 0.007 L-Tyrosyl-tRNA(Tyr) [cytosol] + 0.344 ATP [cytosol] => 0.018 TRNA(Met) [cytosol] + 0.001 L-Methionine [cytosol] + 0.001 Formate [cytosol] + 0.689 GDP [cytosol] + 1.033 Phosphate [cytosol] + 1.378 H+ [cytosol] + 0.034 TRNA(Ala) [cytosol] + 0.001 TRNA(Cys) [cytosol] + 0.006 TRNA(Asp) [cytosol] + 0.009 TRNA (Glu) [cytosol] + 0.014 TRNA(Phe) [cytosol] + 0.021 TRNA(Gly) [cytosol] + 0.003 TRNA(His) [cytosol] + 0.036 TRNA(Ile) [cytosol] + 0.006 TRNA(Lys) [cytosol] + 0.067 TRNA(Leu) [cytosol] + 0.013 TRNA Asn C10H17O10PR2 [cytosol] + 0.017 TRNA(Pro) [cytosol] + 0.013 TRNA(Gln) [cytosol] + 0.012 TRNA(Arg) [cytosol] + 0.016 TRNA(Ser) [cytosol] + 0.014 TRNA(Thr) [cytosol] + 0.033 TRNA(Val) [cytosol] + 0.005 TRNA(Trp) [cytosol] + 0.007 TRNA(Tyr) [cytosol] + 0.344 capacity pm_translation [cytosol] + 0.344 ADP [cytosol] + 0.0344 capacity pm_folding [cytosol] + macromolecule b1601 (P0AFS5) [inner membrane]. production reaction for b1601 (µmol), no gene assigned.
- macromolecule b1601 (P0AFS5) [inner membrane] + 15.84 fwd efficiency AI2tpp_enzyme [cytosol] => 0.344 compartment density for im [inner membrane] + 0.344 compartment density for cell [cell]. AI2tpp_enzyme concentration (µmol), encoded by tqsA.
- 0.001 N-Formylmethionyl-tRNA [cytosol] + 0.925 GTP [cytosol] + 1.389 H2O [cytosol] + 0.056 L-Alanyl-tRNA(Ala) [cytosol] + 0.002 L-Cysteinyl-tRNA(Cys) [cytosol] + 0.019 L-Aspartyl-tRNA(Asp) [cytosol] + 0.018 L-Glutamyl-tRNA(Glu) [cytosol] + 0.022 L-Phenylalanyl-tRNA(Phe) [cytosol] + 0.046 Glycyl-tRNA(Gly) [cytosol] + 0.012 L-Histidyl-tRNA(His) [cytosol] + 0.038 L-Isoleucyl-tRNA(Ile) [cytosol] + 0.017 L-Lysine-tRNA (Lys) [cytosol] + 0.049 L-Leucyl-tRNA(Leu) [cytosol] + 0.02 L-Methionyl-tRNA (Met) [cytosol] + 0.02 L-Asparaginyl-tRNA(Asn) [cytosol] + 0.016 L-Prolyl-tRNA(Pro) [cytosol] + 0.008 L-Glutaminyl-tRNA(Gln) [cytosol] + 0.011 L-Arginyl-tRNA(Arg) [cytosol] + 0.028 L-Seryl-tRNA(Ser) [cytosol] + 0.022 L-Threonyl-tRNA(Thr) [cytosol] + 0.046 L-Valyl-tRNA(Val) [cytosol] + 0.004 L-Tryptophanyl-tRNA(Trp) [cytosol] + 0.008 L-Tyrosyl-tRNA(Tyr) [cytosol] + 0.462 ATP [cytosol] => 0.021 TRNA(Met) [cytosol] + 0.001 L-Methionine [cytosol] + 0.001 Formate [cytosol] + 0.925 GDP [cytosol] + 1.387 Phosphate [cytosol] + 1.85 H+ [cytosol] + 0.056 TRNA(Ala) [cytosol] + 0.002 TRNA(Cys) [cytosol] + 0.019 TRNA(Asp) [cytosol] + 0.018 TRNA (Glu) [cytosol] + 0.022 TRNA(Phe) [cytosol] + 0.046 TRNA(Gly) [cytosol] + 0.012 TRNA(His) [cytosol] + 0.038 TRNA(Ile) [cytosol] + 0.017 TRNA(Lys) [cytosol] + 0.049 TRNA(Leu) [cytosol] + 0.02 TRNA Asn C10H17O10PR2 [cytosol] + 0.016 TRNA(Pro) [cytosol] + 0.008 TRNA(Gln) [cytosol] + 0.011 TRNA(Arg) [cytosol] + 0.028 TRNA(Ser) [cytosol] + 0.022 TRNA(Thr) [cytosol] + 0.046 TRNA(Val) [cytosol] + 0.004 TRNA(Trp) [cytosol] + 0.008 TRNA(Tyr) [cytosol] + 0.462 capacity pm_translation [cytosol] + 0.462 ADP [cytosol] + 0.0462 capacity pm_folding [cytosol] + macromolecule b1602 (P0AB67) [inner membrane]. production reaction for b1602 (µmol), no gene assigned.
- 2 macromolecule b1602 (P0AB67) [inner membrane] + 2 macromolecule b1603 (P07001) [inner membrane] + 15.84 fwd efficiency THD2pp_enzyme [cytosol] => 1.944 compartment density for im [inner membrane] + 1.944 compartment density for cell [cell]. THD2pp_enzyme concentration (µmol), encoded by pntB and pntA.
- 0.001 N-Formylmethionyl-tRNA [cytosol] + 1.021 GTP [cytosol] + 1.533 H2O [cytosol] + 0.063 L-Alanyl-tRNA(Ala) [cytosol] + 0.005 L-Cysteinyl-tRNA(Cys) [cytosol] + 0.018 L-Aspartyl-tRNA(Asp) [cytosol] + 0.031 L-Glutamyl-tRNA(Glu) [cytosol] + 0.023 L-Phenylalanyl-tRNA(Phe) [cytosol] + 0.042 Glycyl-tRNA(Gly) [cytosol] + 0.004 L-Histidyl-tRNA(His) [cytosol] + 0.037 L-Isoleucyl-tRNA(Ile) [cytosol] + 0.026 L-Lysine-tRNA (Lys) [cytosol] + 0.042 L-Leucyl-tRNA(Leu) [cytosol] + 0.016 L-Methionyl-tRNA (Met) [cytosol] + 0.018 L-Asparaginyl-tRNA(Asn) [cytosol] + 0.024 L-Prolyl-tRNA(Pro) [cytosol] + 0.021 L-Glutaminyl-tRNA(Gln) [cytosol] + 0.018 L-Arginyl-tRNA(Arg) [cytosol] + 0.027 L-Seryl-tRNA(Ser) [cytosol] + 0.03 L-Threonyl-tRNA(Thr) [cytosol] + 0.05 L-Valyl-tRNA(Val) [cytosol] + 0.007 L-Tryptophanyl-tRNA(Trp) [cytosol] + 0.008 L-Tyrosyl-tRNA(Tyr) [cytosol] + 0.51 ATP [cytosol] => 0.017 TRNA(Met) [cytosol] + 0.001 L-Methionine [cytosol] + 0.001 Formate [cytosol] + 1.021 GDP [cytosol] + 1.531 Phosphate [cytosol] + 2.042 H+ [cytosol] + 0.063 TRNA(Ala) [cytosol] + 0.005 TRNA(Cys) [cytosol] + 0.018 TRNA(Asp) [cytosol] + 0.031 TRNA (Glu) [cytosol] + 0.023 TRNA(Phe) [cytosol] + 0.042 TRNA(Gly) [cytosol] + 0.004 TRNA(His) [cytosol] + 0.037 TRNA(Ile) [cytosol] + 0.026 TRNA(Lys) [cytosol] + 0.042 TRNA(Leu) [cytosol] + 0.018 TRNA Asn C10H17O10PR2 [cytosol] + 0.024 TRNA(Pro) [cytosol] + 0.021 TRNA(Gln) [cytosol] + 0.018 TRNA(Arg) [cytosol] + 0.027 TRNA(Ser) [cytosol] + 0.03 TRNA(Thr) [cytosol] + 0.05 TRNA(Val) [cytosol] + 0.007 TRNA(Trp) [cytosol] + 0.008 TRNA(Tyr) [cytosol] + 0.51 capacity pm_translation [cytosol] + 0.51 ADP [cytosol] + 0.051 capacity pm_folding [cytosol] + macromolecule b1603 (P07001) [inner membrane]. production reaction for b1603 (µmol), no gene assigned.
- 0.001 N-Formylmethionyl-tRNA [cytosol] + 0.921 GTP [cytosol] + 1.383 H2O [cytosol] + 0.056 L-Alanyl-tRNA(Ala) [cytosol] + 0.006 L-Cysteinyl-tRNA(Cys) [cytosol] + 0.008 L-Aspartyl-tRNA(Asp) [cytosol] + 0.014 L-Glutamyl-tRNA(Glu) [cytosol] + 0.021 L-Phenylalanyl-tRNA(Phe) [cytosol] + 0.039 Glycyl-tRNA(Gly) [cytosol] + 0.006 L-Histidyl-tRNA(His) [cytosol] + 0.031 L-Isoleucyl-tRNA(Ile) [cytosol] + 0.012 L-Lysine-tRNA (Lys) [cytosol] + 0.079 L-Leucyl-tRNA(Leu) [cytosol] + 0.018 L-Methionyl-tRNA (Met) [cytosol] + 0.012 L-Asparaginyl-tRNA(Asn) [cytosol] + 0.017 L-Prolyl-tRNA(Pro) [cytosol] + 0.008 L-Glutaminyl-tRNA(Gln) [cytosol] + 0.015 L-Arginyl-tRNA(Arg) [cytosol] + 0.025 L-Seryl-tRNA(Ser) [cytosol] + 0.025 L-Threonyl-tRNA(Thr) [cytosol] + 0.044 L-Valyl-tRNA(Val) [cytosol] + 0.013 L-Tryptophanyl-tRNA(Trp) [cytosol] + 0.011 L-Tyrosyl-tRNA(Tyr) [cytosol] + 0.46 ATP [cytosol] => 0.019 TRNA(Met) [cytosol] + 0.001 L-Methionine [cytosol] + 0.001 Formate [cytosol] + 0.921 GDP [cytosol] + 1.381 Phosphate [cytosol] + 1.842 H+ [cytosol] + 0.056 TRNA(Ala) [cytosol] + 0.006 TRNA(Cys) [cytosol] + 0.008 TRNA(Asp) [cytosol] + 0.014 TRNA (Glu) [cytosol] + 0.021 TRNA(Phe) [cytosol] + 0.039 TRNA(Gly) [cytosol] + 0.006 TRNA(His) [cytosol] + 0.031 TRNA(Ile) [cytosol] + 0.012 TRNA(Lys) [cytosol] + 0.079 TRNA(Leu) [cytosol] + 0.012 TRNA Asn C10H17O10PR2 [cytosol] + 0.017 TRNA(Pro) [cytosol] + 0.008 TRNA(Gln) [cytosol] + 0.015 TRNA(Arg) [cytosol] + 0.025 TRNA(Ser) [cytosol] + 0.025 TRNA(Thr) [cytosol] + 0.044 TRNA(Val) [cytosol] + 0.013 TRNA(Trp) [cytosol] + 0.011 TRNA(Tyr) [cytosol] + 0.46 capacity pm_translation [cytosol] + 0.46 ADP [cytosol] + 0.046 capacity pm_folding [cytosol] + macromolecule b1605 (P0AAE5) [inner membrane]. production reaction for b1605 (µmol), no gene assigned.
- macromolecule b1605 (P0AAE5) [inner membrane] + 15.84 fwd efficiency ARGORNt7pp_enzyme [cytosol] + 15.84 rev efficiency ARGORNt7pp_enzyme [cytosol] => 0.46 compartment density for im [inner membrane] + 0.46 compartment density for cell [cell]. ARGORNt7pp_enzyme concentration (µmol), encoded by ydgI.
- 0.001 N-Formylmethionyl-tRNA + 0.481 GTP + 0.723 H2O + 0.029 L-Alanyl-tRNA(Ala) + 0.003 L-Cysteinyl-tRNA(Cys) + 0.014 L-Aspartyl-tRNA(Asp) + 0.009 L-Glutamyl-tRNA(Glu) + 0.008 L-Phenylalanyl-tRNA(Phe) + 0.017 Glycyl-tRNA(Gly) + 0.012 L-Histidyl-tRNA(His) + 0.016 L-Isoleucyl-tRNA(Ile) + 0.011 L-Lysine-tRNA (Lys) + 0.026 L-Leucyl-tRNA(Leu) + 0.007 L-Methionyl-tRNA (Met) + 0.01 L-Asparaginyl-tRNA(Asn) + 0.011 L-Prolyl-tRNA(Pro) + 0.008 L-Glutaminyl-tRNA(Gln) + 0.013 L-Arginyl-tRNA(Arg) + 0.013 L-Seryl-tRNA(Ser) + 0.011 L-Threonyl-tRNA(Thr) + 0.013 L-Valyl-tRNA(Val) + 0.002 L-Tryptophanyl-tRNA(Trp) + 0.007 L-Tyrosyl-tRNA(Tyr) + 0.24 ATP => 0.008 TRNA(Met) + 0.001 L-Methionine + 0.001 Formate + 0.481 GDP + 0.721 Phosphate + 0.962 H+ + 0.029 TRNA(Ala) + 0.003 TRNA(Cys) + 0.014 TRNA(Asp) + 0.009 TRNA (Glu) + 0.008 TRNA(Phe) + 0.017 TRNA(Gly) + 0.012 TRNA(His) + 0.016 TRNA(Ile) + 0.011 TRNA(Lys) + 0.026 TRNA(Leu) + 0.01 TRNA Asn C10H17O10PR2 + 0.011 TRNA(Pro) + 0.008 TRNA(Gln) + 0.013 TRNA(Arg) + 0.013 TRNA(Ser) + 0.011 TRNA(Thr) + 0.013 TRNA(Val) + 0.002 TRNA(Trp) + 0.007 TRNA(Tyr) + 0.24 capacity pm_translation + 0.24 ADP + 0.024 capacity pm_folding + macromolecule b1606 (P0AFS3) in the cytosol. production reaction for b1606 (µmol), no gene assigned.
- 4 macromolecule b1606 (P0AFS3) [cytosol] + 112.02 fwd efficiency DHMPTR_enzyme [cytosol] => 0.96 compartment density for c [cytosol] + 0.96 compartment density for cell [cell]. DHMPTR_enzyme concentration (µmol), encoded by folM.
- 0.001 N-Formylmethionyl-tRNA + 0.935 GTP + 1.404 H2O + 0.057 L-Alanyl-tRNA(Ala) + 0.007 L-Cysteinyl-tRNA(Cys) + 0.019 L-Aspartyl-tRNA(Asp) + 0.033 L-Glutamyl-tRNA(Glu) + 0.011 L-Phenylalanyl-tRNA(Phe) + 0.034 Glycyl-tRNA(Gly) + 0.015 L-Histidyl-tRNA(His) + 0.022 L-Isoleucyl-tRNA(Ile) + 0.024 L-Lysine-tRNA (Lys) + 0.052 L-Leucyl-tRNA(Leu) + 0.018 L-Methionyl-tRNA (Met) + 0.026 L-Asparaginyl-tRNA(Asn) + 0.019 L-Prolyl-tRNA(Pro) + 0.018 L-Glutaminyl-tRNA(Gln) + 0.021 L-Arginyl-tRNA(Arg) + 0.028 L-Seryl-tRNA(Ser) + 0.025 L-Threonyl-tRNA(Thr) + 0.029 L-Valyl-tRNA(Val) + 0.005 L-Tryptophanyl-tRNA(Trp) + 0.004 L-Tyrosyl-tRNA(Tyr) + 0.467 ATP => 0.019 TRNA(Met) + 0.001 L-Methionine + 0.001 Formate + 0.935 GDP + 1.402 Phosphate + 1.87 H+ + 0.057 TRNA(Ala) + 0.007 TRNA(Cys) + 0.019 TRNA(Asp) + 0.033 TRNA (Glu) + 0.011 TRNA(Phe) + 0.034 TRNA(Gly) + 0.015 TRNA(His) + 0.022 TRNA(Ile) + 0.024 TRNA(Lys) + 0.052 TRNA(Leu) + 0.026 TRNA Asn C10H17O10PR2 + 0.019 TRNA(Pro) + 0.018 TRNA(Gln) + 0.021 TRNA(Arg) + 0.028 TRNA(Ser) + 0.025 TRNA(Thr) + 0.029 TRNA(Val) + 0.005 TRNA(Trp) + 0.004 TRNA(Tyr) + 0.467 capacity pm_translation + 0.467 ADP + 0.0467 capacity pm_folding + macromolecule b1611 (P05042) in the cytosol. production reaction for b1611 (µmol), no gene assigned.
- 4 macromolecule b1611 (P05042) [cytosol] + 340.558 fwd efficiency FUM_iso1_enzyme [cytosol] + 340.558 rev efficiency FUM_iso1_enzyme [cytosol] => 1.868 compartment density for c [cytosol] + 1.868 compartment density for cell [cell]. FUM_iso1_enzyme concentration (µmol), encoded by fumC.
- 0.001 N-Formylmethionyl-tRNA + 1.097 GTP + 1.647 H2O + 0.052 L-Alanyl-tRNA(Ala) + 0.009 L-Cysteinyl-tRNA(Cys) + 0.029 L-Aspartyl-tRNA(Asp) + 0.038 L-Glutamyl-tRNA(Glu) + 0.016 L-Phenylalanyl-tRNA(Phe) + 0.051 Glycyl-tRNA(Gly) + 0.012 L-Histidyl-tRNA(His) + 0.031 L-Isoleucyl-tRNA(Ile) + 0.038 L-Lysine-tRNA (Lys) + 0.051 L-Leucyl-tRNA(Leu) + 0.011 L-Methionyl-tRNA (Met) + 0.021 L-Asparaginyl-tRNA(Asn) + 0.027 L-Prolyl-tRNA(Pro) + 0.029 L-Glutaminyl-tRNA(Gln) + 0.023 L-Arginyl-tRNA(Arg) + 0.025 L-Seryl-tRNA(Ser) + 0.027 L-Threonyl-tRNA(Thr) + 0.029 L-Valyl-tRNA(Val) + 0.003 L-Tryptophanyl-tRNA(Trp) + 0.026 L-Tyrosyl-tRNA(Tyr) + 0.001 [4Fe-4S] iron-sulfur cluster + 0.548 ATP => 0.012 TRNA(Met) + 0.001 L-Methionine + 0.001 Formate + 1.097 GDP + 1.645 Phosphate + 2.194 H+ + 0.052 TRNA(Ala) + 0.009 TRNA(Cys) + 0.029 TRNA(Asp) + 0.038 TRNA (Glu) + 0.016 TRNA(Phe) + 0.051 TRNA(Gly) + 0.012 TRNA(His) + 0.031 TRNA(Ile) + 0.038 TRNA(Lys) + 0.051 TRNA(Leu) + 0.021 TRNA Asn C10H17O10PR2 + 0.027 TRNA(Pro) + 0.029 TRNA(Gln) + 0.023 TRNA(Arg) + 0.025 TRNA(Ser) + 0.027 TRNA(Thr) + 0.029 TRNA(Val) + 0.003 TRNA(Trp) + 0.026 TRNA(Tyr) + 0.548 capacity pm_translation + 0.548 ADP + 0.0548 capacity pm_folding + macromolecule b1612 (P0AC33) in the cytosol. production reaction for b1612 (µmol), no gene assigned.
- 2 macromolecule b1612 (P0AC33) [cytosol] + 230.48 fwd efficiency FUM_iso2_enzyme [cytosol] + 26.6883 rev efficiency FUM_iso2_enzyme [cytosol] => 1.096 compartment density for c [cytosol] + 1.096 compartment density for cell [cell]. FUM_iso2_enzyme concentration (µmol), encoded by fumA.
- 0.001 N-Formylmethionyl-tRNA + 0.783 GTP + 1.176 H2O + 0.045 L-Alanyl-tRNA(Ala) + 0.002 L-Cysteinyl-tRNA(Cys) + 0.016 L-Aspartyl-tRNA(Asp) + 0.029 L-Glutamyl-tRNA(Glu) + 0.02 L-Phenylalanyl-tRNA(Phe) + 0.021 Glycyl-tRNA(Gly) + 0.009 L-Histidyl-tRNA(His) + 0.017 L-Isoleucyl-tRNA(Ile) + 0.022 L-Lysine-tRNA (Lys) + 0.047 L-Leucyl-tRNA(Leu) + 0.009 L-Methionyl-tRNA (Met) + 0.019 L-Asparaginyl-tRNA(Asn) + 0.026 L-Prolyl-tRNA(Pro) + 0.022 L-Glutaminyl-tRNA(Gln) + 0.011 L-Arginyl-tRNA(Arg) + 0.03 L-Seryl-tRNA(Ser) + 0.012 L-Threonyl-tRNA(Thr) + 0.023 L-Valyl-tRNA(Val) + 0.004 L-Tryptophanyl-tRNA(Trp) + 0.007 L-Tyrosyl-tRNA(Tyr) + 0.001 Zinc + 0.391 ATP => 0.01 TRNA(Met) + 0.001 L-Methionine + 0.001 Formate + 0.783 GDP + 1.174 Phosphate + 1.566 H+ + 0.045 TRNA(Ala) + 0.002 TRNA(Cys) + 0.016 TRNA(Asp) + 0.029 TRNA (Glu) + 0.02 TRNA(Phe) + 0.021 TRNA(Gly) + 0.009 TRNA(His) + 0.017 TRNA(Ile) + 0.022 TRNA(Lys) + 0.047 TRNA(Leu) + 0.019 TRNA Asn C10H17O10PR2 + 0.026 TRNA(Pro) + 0.022 TRNA(Gln) + 0.011 TRNA(Arg) + 0.03 TRNA(Ser) + 0.012 TRNA(Thr) + 0.023 TRNA(Val) + 0.004 TRNA(Trp) + 0.007 TRNA(Tyr) + 0.391 capacity pm_translation + 0.391 ADP + 0.0391 capacity pm_folding + macromolecule b1613 (P00946) in the cytosol. production reaction for b1613 (µmol), no gene assigned.
- macromolecule b1613 (P00946) [cytosol] + 16.5211 fwd efficiency MAN6PI_enzyme [cytosol] + 16.5211 rev efficiency MAN6PI_enzyme [cytosol] => 0.391 compartment density for c [cytosol] + 0.391 compartment density for cell [cell]. MAN6PI_enzyme concentration (µmol), encoded by manA.
- 0.001 N-Formylmethionyl-tRNA [cytosol] + 0.915 GTP [cytosol] + 1.374 H2O [cytosol] + 0.043 L-Alanyl-tRNA(Ala) [cytosol] + 0.008 L-Cysteinyl-tRNA(Cys) [cytosol] + 0.011 L-Aspartyl-tRNA(Asp) [cytosol] + 0.01 L-Glutamyl-tRNA(Glu) [cytosol] + 0.03 L-Phenylalanyl-tRNA(Phe) [cytosol] + 0.037 Glycyl-tRNA(Gly) [cytosol] + 0.002 L-Histidyl-tRNA(His) [cytosol] + 0.031 L-Isoleucyl-tRNA(Ile) [cytosol] + 0.013 L-Lysine-tRNA (Lys) [cytosol] + 0.057 L-Leucyl-tRNA(Leu) [cytosol] + 0.014 L-Methionyl-tRNA (Met) [cytosol] + 0.015 L-Asparaginyl-tRNA(Asn) [cytosol] + 0.015 L-Prolyl-tRNA(Pro) [cytosol] + 0.015 L-Glutaminyl-tRNA(Gln) [cytosol] + 0.018 L-Arginyl-tRNA(Arg) [cytosol] + 0.032 L-Seryl-tRNA(Ser) [cytosol] + 0.029 L-Threonyl-tRNA(Thr) [cytosol] + 0.05 L-Valyl-tRNA(Val) [cytosol] + 0.009 L-Tryptophanyl-tRNA(Trp) [cytosol] + 0.018 L-Tyrosyl-tRNA(Tyr) [cytosol] + 0.457 ATP [cytosol] => 0.015 TRNA(Met) [cytosol] + 0.001 L-Methionine [cytosol] + 0.001 Formate [cytosol] + 0.915 GDP [cytosol] + 1.372 Phosphate [cytosol] + 1.83 H+ [cytosol] + 0.043 TRNA(Ala) [cytosol] + 0.008 TRNA(Cys) [cytosol] + 0.011 TRNA(Asp) [cytosol] + 0.01 TRNA (Glu) [cytosol] + 0.03 TRNA(Phe) [cytosol] + 0.037 TRNA(Gly) [cytosol] + 0.002 TRNA(His) [cytosol] + 0.031 TRNA(Ile) [cytosol] + 0.013 TRNA(Lys) [cytosol] + 0.057 TRNA(Leu) [cytosol] + 0.015 TRNA Asn C10H17O10PR2 [cytosol] + 0.015 TRNA(Pro) [cytosol] + 0.015 TRNA(Gln) [cytosol] + 0.018 TRNA(Arg) [cytosol] + 0.032 TRNA(Ser) [cytosol] + 0.029 TRNA(Thr) [cytosol] + 0.05 TRNA(Val) [cytosol] + 0.009 TRNA(Trp) [cytosol] + 0.018 TRNA(Tyr) [cytosol] + 0.457 capacity pm_translation [cytosol] + 0.457 ADP [cytosol] + 0.0457 capacity pm_folding [cytosol] + macromolecule b1616 (P0CE44) [inner membrane]. production reaction for b1616 (µmol), no gene assigned.
- macromolecule b1616 (P0CE44) [inner membrane] + 15.84 fwd efficiency METGLCURt2pp_enzyme [cytosol] => 0.457 compartment density for im [inner membrane] + 0.457 compartment density for cell [cell]. METGLCURt2pp_enzyme concentration (µmol), encoded by uidB.
- 0.001 N-Formylmethionyl-tRNA + 1.207 GTP + 1.812 H2O + 0.046 L-Alanyl-tRNA(Ala) + 0.009 L-Cysteinyl-tRNA(Cys) + 0.04 L-Aspartyl-tRNA(Asp) + 0.04 L-Glutamyl-tRNA(Glu) + 0.025 L-Phenylalanyl-tRNA(Phe) + 0.046 Glycyl-tRNA(Gly) + 0.019 L-Histidyl-tRNA(His) + 0.029 L-Isoleucyl-tRNA(Ile) + 0.027 L-Lysine-tRNA (Lys) + 0.04 L-Leucyl-tRNA(Leu) + 0.013 L-Methionyl-tRNA (Met) + 0.028 L-Asparaginyl-tRNA(Asn) + 0.024 L-Prolyl-tRNA(Pro) + 0.032 L-Glutaminyl-tRNA(Gln) + 0.029 L-Arginyl-tRNA(Arg) + 0.025 L-Seryl-tRNA(Ser) + 0.035 L-Threonyl-tRNA(Thr) + 0.053 L-Valyl-tRNA(Val) + 0.019 L-Tryptophanyl-tRNA(Trp) + 0.024 L-Tyrosyl-tRNA(Tyr) + 0.603 ATP => 0.014 TRNA(Met) + 0.001 L-Methionine + 0.001 Formate + 1.207 GDP + 1.81 Phosphate + 2.414 H+ + 0.046 TRNA(Ala) + 0.009 TRNA(Cys) + 0.04 TRNA(Asp) + 0.04 TRNA (Glu) + 0.025 TRNA(Phe) + 0.046 TRNA(Gly) + 0.019 TRNA(His) + 0.029 TRNA(Ile) + 0.027 TRNA(Lys) + 0.04 TRNA(Leu) + 0.028 TRNA Asn C10H17O10PR2 + 0.024 TRNA(Pro) + 0.032 TRNA(Gln) + 0.029 TRNA(Arg) + 0.025 TRNA(Ser) + 0.035 TRNA(Thr) + 0.053 TRNA(Val) + 0.019 TRNA(Trp) + 0.024 TRNA(Tyr) + 0.603 capacity pm_translation + 0.603 ADP + 0.0603 capacity pm_folding + macromolecule b1617 (P05804) in the cytosol. production reaction for b1617 (µmol), no gene assigned.